De Novo Triacylglycerol Biosynthesis TG(22:1(13Z)/16:0/22:4(7Z,10Z,13Z,16Z)) (SMP0023433, PW024308)

Organism: Homo sapiens
Category: Metabolic

Description:
A triglyceride (TG, triacylglycerol, TAG, or triacylglyceride) is an ester derived from glycerol and three fatty acids. Triglycerides are the main constituents of body fat in humans and other animals, as well as vegetable fat. They are also present in the blood to enable the bidirectional transference of adipose fat and blood glucose from the liver, and are a major component of human skin oils. (Wikipedia) De novo biosynthesis of triglycerides is also known as the phosphatidic acid pathway, and it is mainly associated with the liver and adipose tissue. All membrane-localized enzymes are coloured dark green in the image. First, dihydroxyacetone phosphate (or glycerone phosphate) from glycolysis is used by the cytosolic enzyme glycerol-3-phosphate dehydrogenase [NAD(+)] to synthesize sn-glycerol 3-phosphate. Second, the mitochondrial outer membrane enzyme glycerol-3-phosphate acyltransferase esterifies an acyl-group to the sn-1 position of sn-glycerol 3-phosphate to form 1-acyl-sn-glycerol 3-phosphate (lysophosphatidic acid or LPA). The next three steps are localized to the endoplasmic reticulum membrane. The enzyme 1-acyl-sn-glycerol-3-phosphate acyltransferase converts LPA into phosphatidic acid (1,2-diacyl-sn-glycerol 3-phosphate) by esterifying an acyl-group to the sn-2 position of the glycerol backbone. Next, magnesium-dependent phosphatidate phosphatase catalyzes the conversion of phosphatidic acid into diacylglycerol. Last, the enzyme diacylglycerol O-acyltransferase synthesizes triacylglycerol from diacylglycerol and a fatty acyl-CoA.

Proteins:
Glycerol-3-phosphate acyltransferase 1, mitochondrial (GPAM, Q9HCL2); Glycerol-3-phosphate dehydrogenase [NAD(+)], cytoplasmic (GPD1, P21695); 1-acyl-sn-glycerol-3-phosphate acyltransferase alpha (AGPAT1, Q99943); Diacylglycerol O-acyltransferase 1 (DGAT1, O75907); Phosphatidate phosphatase LPIN1 (LPIN1, Q14693)

Metabolites:
Adrenoyl-CoA; Coenzyme A; DG(22:1(13Z)/16:0/0:0); Dihydroxyacetone phosphate; Erucoyl-CoA; Glycerol 3-phosphate; Hydrogen Ion; LPA(22:1(13Z)/0:0); NAD; NADH; PA(22:1(13Z)/16:0); Palmityl-CoA; Phosphate; TG(22:1(13Z)/16:0/22:4(7Z,10Z,13Z,16Z)); Water

Reactions:
1. NADH + Dihydroxyacetone phosphate + Hydrogen Ion => NAD + Glycerol 3-phosphate; catalyst: Glycerol-3-phosphate dehydrogenase [NAD(+)], cytoplasmic (GPD1)
2. Glycerol 3-phosphate + Erucoyl-CoA => Coenzyme A + LPA(22:1(13Z)/0:0); catalyst: Glycerol-3-phosphate acyltransferase 1, mitochondrial (GPAM)
3. LPA(22:1(13Z)/0:0) + Palmityl-CoA => Coenzyme A + PA(22:1(13Z)/16:0); catalyst: 1-acyl-sn-glycerol-3-phosphate acyltransferase alpha (AGPAT1)
4. PA(22:1(13Z)/16:0) + Water => DG(22:1(13Z)/16:0/0:0) + Phosphate; catalyst: Phosphatidate phosphatase LPIN1 (LPIN1)
5. DG(22:1(13Z)/16:0/0:0) + Adrenoyl-CoA => Coenzyme A + TG(22:1(13Z)/16:0/22:4(7Z,10Z,13Z,16Z)); catalyst: Diacylglycerol O-acyltransferase 1 (DGAT1)

Linked pathways:
Glycolysis via Dihydroxyacetone phosphate

References:
PMID 18238778, PMID 21873652, PMID 16214399, PMID 8944226, PMID 24549054, PMID 7772607, PMID 14702039, PMID 17974005